One subsystem of Path2Models BMID000000141920, a genome-scale metabolic model of Salmonella typhimurium (strain 14028s / SGSC 2262): 4 reactions and 10 genes.
The model assigns no subsystems; reactions are grouped by the KEGG pathway of their KEGG reaction, so a group may be only a fragment of its pathway. Arrows are two-way because the pipeline did not curate directions.

- H(+) + dTDP-4-dehydro-6-deoxy-L-mannose(2-) + NADPH <-> NADP(+) + dTDP-6-deoxy-beta-L-mannose in the intracellular. dTDP-6-deoxy-L-talose:NADP+ 4-oxidoreductase (EC 1.1.1.133, 1.1.1.134), encoded by STM14_2590 or MetaCyc_GH9O_932_MONOMER.
- dTDP-4-dehydro-6-deoxy-L-mannose(2-) <-> dTDP-4-dehydro-6-deoxy-alpha-D-glucose in the intracellular. dTDP-4-dehydro-6-deoxy-D-glucose 3,5-epimerase (EC 5.1.3.13), encoded by STM14_2588 or MetaCyc_GH9O_934_MONOMER.
- H2O + dTDP-4-dehydro-6-deoxy-alpha-D-glucose <-> dTDP-alpha-D-glucose in the intracellular. dTDPglucose 4,6-hydro-lyase (EC 4.2.1.46), encoded by STM14_2591 or STM14_4720 or MetaCyc_GH9O_931_MONOMER or MetaCyc_GH9O_4857_MONOMER.
- H(+) + diphosphate(3-) + dTDP-alpha-D-glucose <-> H(+) + dTTP(3-) + alpha-D-glucose 1-phosphate(2-) in the intracellular. dTTP:alpha-D-glucose-1-phosphate thymidylyltransferase (EC 2.7.7.24, 2.7.7.33), encoded by STM14_2589 or MetaCyc_GH9O_4858_MONOMER.

Subsystem: Polyketide sugar unit biosynthesis